AGORA2 Acinetobacter baumannii AB TG2023: Cell wall biosynthesis
Organism: Acinetobacter baumannii AB TG2023
44 reactions and 20 genes.

reaction | equation | compartment | EC | gene rule | PMID
Ethanolamine ammonia-lyase | Ethanolamine -> Acetaldehyde + Ammonium | cytosol | 4.3.1.7 | B773_RS0118955 or B773_RS0118950 | -
glucosamine-1-phosphate N-acetyltransferase | Acetyl-CoA + D-Glucosamine 1-phosphate -> N-Acetyl-D-glucosamine 1-phosphate + Coenzyme A + proton | cytosol | 2.3.1.157 | 1221276.3.1867_5_4.peg | -
glutamine synthetase (uaaAgld) | ATP + Ammonium + Undecaprenyl-diphospho-N-acetylmuramoyl-(N-acetylglucosamine)-L-alanyl-D-glutamyl-L-lysyl-D-alanyl-D-alanine -> ADP + proton + hydrogenphosphate + Undecaprenyl-diphospho-N-acetylmuramoyl-(N-acetylglucosamine)-L-alanyl-D-glutaminyl-L-lysyl-D-alanyl-D-alanine | cytosol | 6.3.1.2 | B773_RS0111470 | -
3-hydroxybutyryl-CoA dehydrogenase | 3-hydroxyadipyl-CoA + Nicotinamide adenine dinucleotide -> 2 proton + Nicotinamide adenine dinucleotide - reduced + 3-Oxoadipyl-CoA | cytosol | 1.1.1.157 | - | -
Hexadecanoyl(palmitoyl)-glycerol-3-phosphate O-acyltransferase | Glycerol 3-phosphate + fa6coa,Iso-C16:0 CoA Isohexadecanoyl-CoA <-> 1-hexadecanoyl-sn-glycerol 3-phosphate + Coenzyme A | cytosol | - | B773_RS0116210 | -
phosphoglucosamine mutase | D-Glucosamine 1-phosphate <-> D-Glucosamine 6-phosphate | cytosol | 5.4.2.10 | 1221276.3.1943_3.peg | -
Polyglycerol-phosphate alpha-glucosyltransferase | Prenol-45n teichoic acid + 45 UDPglucose <-> 45 proton + Prenol-45n teichoic acid-glucose substituted + 45 UDP | cytosol | - | B773_RS0108930 or B773_RS0117865 | -
Stearoyl-glycerol-3-phosphate O-acyltransferase | Glycerol 3-phosphate + Stearoyl-CoA (n-C18:0CoA) -> 1-octadecanoyl-sn-glycerol 3-phosphate + Coenzyme A | cytosol | - | B773_RS0116210 | -
Tetradecanoyl-CoA(myristoyl)-glycerol-3-phosphate O-acyltransferase | Glycerol 3-phosphate + Tetradecanoyl-CoA (n-C14:0CoA) <-> 1-tetradecanoyl-sn-glycerol 3-phosphate + Coenzyme A | cytosol | - | B773_RS0116210 | -
DTDP-4-Dehydrorhamnose 3, 5-Epimerase | dTDP-4-dehydro-6-deoxy-alpha-D-glucose(2-) -> dTDP-4-dehydro-6-deoxy-L-mannose(2-) | cytosol | 5.1.3.13 | - | -
Myristoyl-lipoteichoic acid synthesis n=24 linked glucose substituted | Myristoyllipoteichoic acid (n=24), linked, unsubstituted + 24 UDPglucose <-> 24 proton + Myristoyllipoteichoic acid (n=24), linked, glucose substituted + 24 UDP | cytosol | - | B773_RS0108930 or B773_RS0117865 | -
Palmitoyl-lipoteichoic acid synthesis n=24 linked glucose substituted | Palmitoyllipoteichoic acid (n=24), linked, unsubstituted + 24 UDPglucose <-> 24 proton + Palmitoyllipoteichoic acid (n=24), linked, glucose substituted + 24 UDP | cytosol | - | B773_RS0117865 or B773_RS0108930 | -
Stearoyl-lipoteichoic acsd synthesis n=24 linked glucose substituted | Stearoyllipoteichoic acid (n=24), linked, unsubstituted + 24 UDPglucose <-> 24 proton + Stearoyllipoteichoic acid (n=24), linked, glucose substituted + 24 UDP | cytosol | - | B773_RS0108930 or B773_RS0117865 | -
Anteisopentadecanoyl-lipoteichoic acid synthesis n=24 linked glucose substituted | Anteisopentadecanoyllipoteichoic acid (n=24), linked, unsubstituted + 24 UDPglucose <-> Anteisopentadecanoyllipoteichoic acid (n=24), linked, glucose substituted + 24 proton + 24 UDP | cytosol | - | B773_RS0117865 or B773_RS0108930 | -
Anteisoheptadecanoyl-lipoteichoic acid synthesis n=24 linked glucose substituted | Anteisoheptadecanoyllipoteichoic acid (n=24), linked, unsubstituted + 24 UDPglucose <-> Anteisoheptadecanoyllipoteichoic acid (n=24), linked, glucose substituted + 24 proton + 24 UDP | cytosol | - | B773_RS0108930 or B773_RS0117865 | -
Isotetradecanoyl-lipoteichoic acid synthesis n=24 linked glucose substituted | Isotetradecanoyllipoteichoic acid (n=24), linked, unsubstituted + 24 UDPglucose <-> 24 proton + Isotetradecanoyllipoteichoic acid (n=24), linked, glucose substituted + 24 UDP | cytosol | - | B773_RS0117865 or B773_RS0108930 | -
Isopentadecanoyl-lipoteichoic acid synthesis n=24 linked glucose substituted | Isopentadecanoyllipoteichoic acid (n=24), linked, unsubstituted + 24 UDPglucose <-> 24 proton + Isopentadecanoyllipoteichoic acid (n=24), linked, glucose substituted + 24 UDP | cytosol | - | B773_RS0117865 or B773_RS0108930 | -
Isohexadecanoyl-lipoteichoic acid synthesis n=24 linked glucose substituted | Isohexadecanoyllipoteichoic acid (n=24), linked, unsubstituted + 24 UDPglucose <-> 24 proton + Isohexadecanoyllipoteichoic acid (n=24), linked, glucose substituted + 24 UDP | cytosol | - | B773_RS0117865 or B773_RS0108930 | -
Isoheptadecanoyl-lipoteichoic acid synthesis n=24 linked glucose substituted | Isoheptadecanoyllipoteichoic acid (n=24), linked, unsubstituted + 24 UDPglucose <-> 24 proton + Isoheptadecanoyllipoteichoic acid (n=24), linked, glucose substituted + 24 UDP | cytosol | - | B773_RS0117865 or B773_RS0108930 | -
myristoyl-lipoteichoic acid synthesis (n=24), linked, N-acetylglucosamine substituted | Myristoyllipoteichoic acid (n=24), linked, unsubstituted + 24 UDP-N-acetyl-alpha-D-glucosamine(2-) <-> 24 proton + Myristoyllipoteichoic acid (n=24), linked, N-acetyl-D-glucosamine + 24 UDP | cytosol | 2.7.8.- | B773_RS0116065 | -
palmitoyl-lipoteichoic acid synthesis (n=24), linked, N-acetylglucosamine substituted | Palmitoyllipoteichoic acid (n=24), linked, unsubstituted + 24 UDP-N-acetyl-alpha-D-glucosamine(2-) <-> 24 proton + Palmitoyllipoteichoic acid (n=24), linked, N-acetyl-D-glucosamine + 24 UDP | cytosol | 2.7.8.- | B773_RS0116065 | -
stearoyl-lipoteichoic acid synthesis (n=24), linked, N-acetylglucosamine substituted | Stearoyllipoteichoic acid (n=24), linked, unsubstituted + 24 UDP-N-acetyl-alpha-D-glucosamine(2-) <-> 24 proton + Stearoyllipoteichoic acid (n=24), linked, N-acetyl-D-glucosamine + 24 UDP | cytosol | 2.7.8.- | B773_RS0116065 | -
anteisopentadecanoyl-lipoteichoic acid synthesis (n=24), linked, N-acetylglucosamine substituted | Anteisopentadecanoyllipoteichoic acid (n=24), linked, unsubstituted + 24 UDP-N-acetyl-alpha-D-glucosamine(2-) <-> Anteisopentadecanoyllipoteichoic acid (n=24), linked, N-acetyl-D-glucosamine + 24 proton + 24 UDP | cytosol | 2.7.8.- | B773_RS0116065 | -
anteisoheptadecanoyl-lipoteichoic acid synthesis (n=24), linked, N-acetylglucosamine substituted | Anteisoheptadecanoyllipoteichoic acid (n=24), linked, unsubstituted + 24 UDP-N-acetyl-alpha-D-glucosamine(2-) <-> Anteisoheptadecanoyllipoteichoic acid (n=24), linked, N-acetyl-D-glucosamine + 24 proton + 24 UDP | cytosol | 2.7.8.- | B773_RS0116065 | -
isotetradecanoyl-lipoteichoic acid synthesis (n=24), linked, N-acetylglucosamine substituted | Isotetradecanoyllipoteichoic acid (n=24), linked, unsubstituted + 24 UDP-N-acetyl-alpha-D-glucosamine(2-) <-> 24 proton + Isotetradecanoyllipoteichoic acid (n=24), linked, N-acetyl-D-glucosamine + 24 UDP | cytosol | 2.7.8.- | B773_RS0116065 | -
isopentadecanoyl-lipoteichoic acid synthesis (n=24), linked, N-acetylglucosamine substituted | Isopentadecanoyllipoteichoic acid (n=24), linked, unsubstituted + 24 UDP-N-acetyl-alpha-D-glucosamine(2-) <-> 24 proton + Isopentadecanoyllipoteichoic acid (n=24), linked, N-acetyl-D-glucosamine + 24 UDP | cytosol | 2.7.8.- | B773_RS0116065 | -
isohexadecanoyl-lipoteichoic acid synthesis (n=24), linked, N-acetylglucosamine substituted | Isohexadecanoyllipoteichoic acid (n=24), linked, unsubstituted + 24 UDP-N-acetyl-alpha-D-glucosamine(2-) <-> 24 proton + Isohexadecanoyllipoteichoic acid (n=24), linked, N-acetyl-D-glucosamine + 24 UDP | cytosol | 2.7.8.- | B773_RS0116065 | -
isoheptadecanoyl-lipoteichoic acid synthesis (n=24), linked, N-acetylglucosamine substituted | Isoheptadecanoyllipoteichoic acid (n=24), linked, unsubstituted + 24 UDP-N-acetyl-alpha-D-glucosamine(2-) <-> 24 proton + Isoheptadecanoyllipoteichoic acid (n=24), linked, N-acetyl-D-glucosamine + 24 UDP | cytosol | 2.7.8.- | B773_RS0116065 | -
UDP-N-acetylenolpyruvoylglucosamine reductase | proton + Nicotinamide adenine dinucleotide phosphate - reduced + UDP-N-acetyl-3-O-(1-carboxyvinyl)-D-glucosamine -> Nicotinamide adenine dinucleotide phosphate + UDP-N-acetylmuramate | cytosol | 1.1.1.158 | B773_RS0101645 | -
UDP-N-acetylmuramoyl-L-alanine synthetase | L-alanine + ATP + UDP-N-acetylmuramate -> ADP + proton + hydrogenphosphate + UDP-N-acetylmuramoyl-L-alanine | cytosol | 6.3.2.8 | B773_RS0110305 | -
UDP-N-acetylmuramoyl-L-alanyl-D-glutamate synthetase | ATP + D-Glutamate + UDP-N-acetylmuramoyl-L-alanine -> ADP + proton + hydrogenphosphate + UDP-N-acetylmuramoyl-L-alanyl-D-glutamate | cytosol | 6.3.2.9 | B773_RS0101090 | -
UDP-N-acetylmuramoyl-L-alanyl-D-glutamyl-meso-2,6-diaminopimelate synthetase | meso-2,6-Diaminoheptanedioate + ATP + UDP-N-acetylmuramoyl-L-alanyl-D-glutamate -> ADP + proton + hydrogenphosphate + UDP-N-acetylmuramoyl-L-alanyl-D-gamma-glutamyl-meso-2,6-diaminopimelate | cytosol | 6.3.2.13 | B773_RS0116660 | -
UDP-N-acetylmuramoyl-L-alanyl-D-glutamyl-meso-2,6-diaminopimeloyl-D-alanyl-D-alanine synthetase | D-Alanyl-D-alanine + ATP + UDP-N-acetylmuramoyl-L-alanyl-D-gamma-glutamyl-meso-2,6-diaminopimelate -> ADP + proton + hydrogenphosphate + UDP-N-acetylmuramoyl-L-alanyl-D-glutamyl-meso-2,6-diaminopimeloyl-D-alanyl-D-alanine | cytosol | 6.3.2.15 | - | -
phospho-N-acetylmuramoyl-pentapeptide-transferase (meso-2,6-diaminopimelate) | Undecaprenyl phosphate + UDP-N-acetylmuramoyl-L-alanyl-D-glutamyl-meso-2,6-diaminopimeloyl-D-alanyl-D-alanine -> Undecaprenyl-diphospho-N-acetylmuramoyl-L-alanyl-D-glutamyl-meso-2,6-diaminopimeloyl-D-alanyl-D-alanine + UMP | cytosol | 2.7.8.13 | B773_RS0116670 | -
UDP-N-acetylglucosamine-N-acetylmuramyl-(pentapeptide)pyrophosphoryl-undecaprenol N-acetylglucosamine transferase | UDP-N-acetyl-alpha-D-glucosamine(2-) + Undecaprenyl-diphospho-N-acetylmuramoyl-L-alanyl-D-glutamyl-meso-2,6-diaminopimeloyl-D-alanyl-D-alanine -> proton + Undecaprenyl-diphospho-N-acetylmuramoyl-(N-acetylglucosamine)-L-ala-D-glu-meso-2,6-diaminopimeloyl-D-ala-D-ala + UDP | cytosol | 2.4.1.227 | B773_RS0110310 | -
glutamine synthetase (uaagmda) | ATP + Ammonium + Undecaprenyl-diphospho-N-acetylmuramoyl-(N-acetylglucosamine)-L-ala-D-glu-meso-2,6-diaminopimeloyl-D-ala-D-ala -> ADP + proton + hydrogenphosphate + Undecaprenyl-diphospho-N-acetylmuramoyl-(N-acetylglucosamine)-L-alanyl-D-glutaminyl-meso-2,6-diaminopimeloyl-D-alanyl-D-alanine | cytosol | 6.3.1.2 | B773_RS0111470 | -
Peptidoglycan subunit synthesis | Peptidoglycan polymer (n-1 subunits) + proton + Undecaprenyl-diphospho-N-acetylmuramoyl-(N-acetylglucosamine)-L-ala-D-glu-meso-2,6-diaminopimeloyl-D-ala-D-ala -> Peptidoglycan polymer (n subunits) + Carbon dioxide + Undecaprenyl diphosphate | cytosol | - | B773_RS0116685 or B773_RS0105920 | -
undecaprenyl-diphosphatase | Water + Undecaprenyl diphosphate -> proton + hydrogenphosphate + Undecaprenyl phosphate | cytosol | 3.6.1.27 | B773_RS0106390 | -
UDP-N-acetylglucosamine:undecaprenylphosphate N-acetylglucosamine -1-phosphate transferase | UDP-N-acetyl-alpha-D-glucosamine(2-) + Undecaprenyl phosphate -> UMP + Undecaprenyl diphospho N-acetyl-glucosamine | cytosol | 2.7.8.33 | B773_RS0116065 | -
phospho-N-acetylmuramoyl-pentapeptide-transferase (gamma-glutamate) | UDP-N-acetylmuramoyl-L-alanyl-gamma-D-glutamyl-L-lysyl-D-alanyl-D-alanine + Undecaprenyl phosphate -> Undecaprenyl-diphospho-N-acetylmuramoyl-L-alanyl-gamma-D-glutamyl-L-lysyl-D-alanyl-D-alanine + UMP | cytosol | 2.7.8.13 | B773_RS0116670 | -
UDP-N-acetylglucosamine-N-acetylmuramyl-(pentapeptide)pyrophosphoryl-undecaprenol N-acetylglucosamine transferase | Undecaprenyl-diphospho-N-acetylmuramoyl-L-alanyl-gamma-D-glutamyl-L-lysyl-D-alanyl-D-alanine + UDP-N-acetyl-alpha-D-glucosamine(2-) -> proton + Undecaprenyl-diphospho-N-acetylmuramoyl-(N-acetylglucosamine)-L-alanyl-gamma-D-glutamyl-L-lysyl-D-alanyl-D-alanine + UDP | cytosol | 2.4.1.227 | B773_RS0110310 | -
glutamine synthetase (uaaGgla) | ATP + Ammonium + Undecaprenyl-diphospho-N-acetylmuramoyl-(N-acetylglucosamine)-L-alanyl-gamma-D-glutamyl-L-lysyl-D-alanyl-D-alanine -> ADP + proton + hydrogenphosphate + Undecaprenyl-diphospho-N-acetylmuramoyl-(N-acetylglucosamine)-L-alanyl-D-isoglutaminyl-L-lysyl-D-alanyl-D-alanine | cytosol | 6.3.1.2 | B773_RS0111470 | -
Undecaprenyl diphosphate synthase | Farnesyl diphosphate + 8 Isopentenyl diphosphate -> 8 Diphosphate + Undecaprenyl diphosphate | cytosol | 2.5.1.31 | B773_RS0109460 | -
URFGTT | 2-Octaprenyl-6-methoxy-1,4-benzoquinone + S-Adenosyl-L-methionine -> 2-Octaprenyl-3-methyl-6-methoxy-1,4-benzoquinone + S-Adenosyl-L-homocysteine + proton | cytosol | 2.1.1.- | 1221276.3.992_13.peg | -